A KEGG organism pathway
Organism: Mycolicibacterium brumae (Prokaryotes > Bacteria > Actinomycetota > Mycolicibacterium)
Genes are placed on KEGG's reference pathway by orthology. The organism may not use every step.
Only part of this genome's gene assignments is listed here.

Reaction sequence 1
1) ADP => dADP. dADP + Thioredoxin disulfide + H2O <=> Thioredoxin + ADP (R02017, EC 1.17.4.1). Catalysed by ribonucleoside-diphosphate reductase alpha chain: nrdE (L2Z93_002666); ribonucleoside-diphosphate reductase beta chain: nrdF (L2Z93_002650).
2) dADP <=> dATP. ATP + dADP <=> ADP + dATP (R01137, EC 2.7.4.6). Catalysed by nucleoside-diphosphate kinase: ndk (L2Z93_002474).
3) New starting compound: GDP => dGDP. dGDP + Thioredoxin disulfide + H2O <=> GDP + Thioredoxin (R02019, EC 1.17.4.1). Catalysed by ribonucleoside-diphosphate reductase alpha chain: nrdE; ribonucleoside-diphosphate reductase beta chain: nrdF.
4) dGDP <=> dGTP. ATP + dGDP <=> ADP + dGTP (R01857, EC 2.7.4.6). Catalysed by nucleoside-diphosphate kinase: ndk.
5) New starting compound: CDP => dCDP. dCDP + Thioredoxin disulfide + H2O <=> Thioredoxin + CDP (R02024, EC 1.17.4.1). Catalysed by ribonucleoside-diphosphate reductase alpha chain: nrdE; ribonucleoside-diphosphate reductase beta chain: nrdF.
6) dCDP <=> dCTP. ATP + dCDP <=> ADP + dCTP (R02326, EC 2.7.4.6). Catalysed by nucleoside-diphosphate kinase: ndk.
7) New starting compound: UDP <=> dUDP. dUDP + Thioredoxin disulfide + H2O <=> Thioredoxin + UDP (R02018, EC 1.17.4.1). Catalysed by ribonucleoside-diphosphate reductase alpha chain: nrdE; ribonucleoside-diphosphate reductase beta chain: nrdF.
8) dUDP <=> dUTP. ATP + dUDP <=> ADP + dUTP (R02331, EC 2.7.4.6). Catalysed by nucleoside-diphosphate kinase: ndk.

Reaction sequence 2 (genes listed for only part of it)
1) UDP <=> dUDP. Reaction R02018 (nrdE, nrdF), as in step 7 of reaction sequence 1.
2) dUDP <=> dUTP. Reaction R02331 (ndk), as in step 8 of reaction sequence 1.
3) dUTP => dUMP. dUTP + H2O <=> dUMP + Diphosphate (R02100, EC 3.6.1.23). Catalysed by dUTP diphosphatase: dut (L2Z93_002307).
4) dUMP => dTMP. 5,10-Methylenetetrahydrofolate + dUMP + NADPH + H+ <=> Tetrahydrofolate + dTMP + NADP+ (R06613, EC 2.1.1.148). Catalysed by thymidylate synthase (FAD): thyX (L2Z93_002379).
5) dTMP => dTDP. Reaction R02094.
6) dTDP <=> dTTP. ATP + dTDP <=> ADP + dTTP (R02093, EC 2.7.4.6). Catalysed by nucleoside-diphosphate kinase: ndk.

Reaction sequence 3 (genes listed for only part of it)
1) IMP => N6-(1,2-Dicarboxyethyl)-AMP. GTP + IMP + L-Aspartate <=> GDP + Orthophosphate + N6-(1,2-Dicarboxyethyl)-AMP (R01135, EC 6.3.4.4). Catalysed by adenylosuccinate synthase: L2Z93_001792, L2Z93_003497.
2) N6-(1,2-Dicarboxyethyl)-AMP => AMP. N6-(1,2-Dicarboxyethyl)-AMP <=> Fumarate + AMP (R01083, EC 4.3.2.2). Catalysed by adenylosuccinate lyase: purB (L2Z93_000415).
3) AMP <=> ADP. Reaction R00127 or R00333.
4) ADP <=> ATP. ATP + NDP <=> ADP + Nucleoside triphosphate (R00331, EC 2.7.4.6). Catalysed by nucleoside-diphosphate kinase: ndk.

Reaction sequence 4 (genes listed for only part of it)
1) IMP => Xanthosine 5'-phosphate. Reaction R01130.
2) Xanthosine 5'-phosphate => GMP. ATP + Xanthosine 5'-phosphate + Ammonia <=> AMP + Diphosphate + GMP (R01230, EC 6.3.5.2). Catalysed by GMP synthase (glutamine-hydrolysing): guaA (L2Z93_003099). Alternatively: ATP + Xanthosine 5'-phosphate + L-Glutamine + H2O <=> AMP + Diphosphate + GMP + L-Glutamate (R01231, EC 6.3.5.2). Catalysed by GMP synthase (glutamine-hydrolysing): guaA.
3) GMP <=> GDP. ATP + GMP <=> ADP + GDP (R00332, EC 2.7.4.8). Catalysed by guanylate kinase: gmk (L2Z93_002194).
4) GDP <=> GTP. ATP + GDP <=> ADP + GTP (R00330, EC 2.7.4.6). Catalysed by nucleoside-diphosphate kinase: ndk.

Reaction sequence 5 (genes listed for only part of it)
1) AMP => IMP. Reaction R00181.
2) IMP => Inosine. IMP + H2O <=> Inosine + Orthophosphate (R01126, EC 3.1.3.5). Catalysed by 5'/3'-nucleotidase: L2Z93_002890.
3) From the substrate of step 1: AMP => Adenosine. AMP + H2O <=> Adenosine + Orthophosphate (R00183, EC 3.1.3.5). Catalysed by 5'/3'-nucleotidase: L2Z93_002890.
4) Adenosine => Inosine. Adenosine + H2O <=> Inosine + Ammonia (R01560, EC 3.5.4.4). Catalysed by purine-nucleoside/S-methyl-5'-thioadenosine phosphorylase / adenosine deaminase: pgeF (L2Z93_001458).
5) Inosine <=> Hypoxanthine. Inosine + Orthophosphate <=> Hypoxanthine + alpha-D-Ribose 1-phosphate (R01863, EC 2.4.2.1). Catalysed by purine-nucleoside/S-methyl-5'-thioadenosine phosphorylase / adenosine deaminase: pgeF.
6) Hypoxanthine => Xanthine. Reaction R01768 or R01769.
7) Xanthine => Urate. Reaction R02103 or R02107.

Reaction sequence 6 (genes listed for only part of it)
1) UMP <=> UDP. ATP + UMP <=> ADP + UDP (R00158, EC 2.7.4.22). Catalysed by uridylate kinase: pyrH (L2Z93_001168).
2) UDP <=> UTP. ATP + UDP <=> ADP + UTP (R00156, EC 2.7.4.6). Catalysed by nucleoside-diphosphate kinase: ndk.
3) UTP => CTP. Reaction R00571 or R00573.
4) CTP <=> CDP. ATP + CDP <=> ADP + CTP (R00570, EC 2.7.4.6). Catalysed by nucleoside-diphosphate kinase: ndk.

Reaction sequence 7 (genes listed for only part of it)
1) GMP => Guanosine. GMP + H2O <=> Guanosine + Orthophosphate (R01227, EC 3.1.3.5). Catalysed by 5'/3'-nucleotidase: L2Z93_002890.
2) Guanosine <=> Guanine. Guanosine + Orthophosphate <=> Guanine + alpha-D-Ribose 1-phosphate (R02147, EC 2.4.2.1). Catalysed by purine-nucleoside/S-methyl-5'-thioadenosine phosphorylase / adenosine deaminase: pgeF.
3) Guanine => Xanthine. Reaction R01676.
4) Xanthine => Urate. Reaction R02103 or R02107.

Further reactions
Hypoxanthine => IMP. IMP + Diphosphate <=> Hypoxanthine + 5-Phospho-alpha-D-ribose 1-diphosphate (R01132, EC 2.4.2.8). Catalysed by hypoxanthine phosphoribosyltransferase: hpt (L2Z93_000334).
GMP => IMP. IMP + Ammonia + NADP+ <=> GMP + NADPH + H+ (R01134, EC 1.7.1.7). Catalysed by GMP reductase: L2Z93_001694.
dGMP => Deoxyguanosine. dGMP + H2O <=> Deoxyguanosine + Orthophosphate (R01968, EC 3.1.3.5). Catalysed by 5'/3'-nucleotidase: L2Z93_002890.
Guanine => GMP. GMP + Diphosphate <=> Guanine + 5-Phospho-alpha-D-ribose 1-diphosphate (R01229, EC 2.4.2.8). Catalysed by hypoxanthine phosphoribosyltransferase: hpt.
dGMP <=> dGDP. ATP + dGMP <=> ADP + dGDP (R02090, EC 2.7.4.8). Catalysed by guanylate kinase: gmk.
Uracil => UMP. UMP + Diphosphate <=> Uracil + 5-Phospho-alpha-D-ribose 1-diphosphate (R00966, EC 2.4.2.9). Catalysed by uracil phosphoribosyltransferase: upp (L2Z93_003051); pyrimidine operon attenuation protein / uracil phosphoribosyltransferase: pyrR (L2Z93_002202).
UMP => Uridine. UMP + H2O <=> Uridine + Orthophosphate (R00963, EC 3.1.3.5). Catalysed by 5'/3'-nucleotidase: L2Z93_002890.
CMP => Cytidine. CMP + H2O <=> Cytidine + Orthophosphate (R00511, EC 3.1.3.5). Catalysed by 5'/3'-nucleotidase: L2Z93_002890.
CMP <=> CDP. ATP + CMP <=> ADP + CDP (R00512, EC 2.7.4.25). Catalysed by CMP/dCMP kinase: cmk (L2Z93_001918).
Cytidine => Uridine. Cytidine + H2O <=> Uridine + Ammonia (R01878, EC 3.5.4.5). Catalysed by cytidine deaminase: L2Z93_003058.
dUMP => Deoxyuridine. dUMP + H2O <=> Deoxyuridine + Orthophosphate (R02102, EC 3.1.3.5). Catalysed by 5'/3'-nucleotidase: L2Z93_002890.
dCMP => Deoxycytidine. dCMP + H2O <=> Deoxycytidine + Orthophosphate (R01664, EC 3.1.3.5). Catalysed by 5'/3'-nucleotidase: L2Z93_002890.
dCMP <=> dCDP. ATP + dCMP <=> ADP + dCDP (R01665, EC 2.7.4.25). Catalysed by CMP/dCMP kinase: cmk.
Deoxycytidine => Deoxyuridine. Deoxycytidine + H2O <=> Deoxyuridine + Ammonia (R02485, EC 3.5.4.5). Catalysed by cytidine deaminase: L2Z93_003058.
dCTP => dUTP. dCTP + H2O <=> dUTP + Ammonia (R02325, EC 3.5.4.13). Catalysed by dCTP deaminase: dcd (L2Z93_003550).
dTMP => Thymidine. dTMP + H2O <=> Thymidine + Orthophosphate (R01569, EC 3.1.3.5). Catalysed by 5'/3'-nucleotidase: L2Z93_002890.
Thymidine <=> Thymine. Thymidine + Orthophosphate <=> Thymine + 2-Deoxy-D-ribose 1-phosphate (R01570, EC 2.4.2.4). Catalysed by thymidine phosphorylase: L2Z93_003057.
Inosine => Hypoxanthine. Inosine + H2O <=> Hypoxanthine + D-Ribose (R01770, EC 3.2.2.1). Catalysed by purine nucleosidase: L2Z93_003096.
Adenosine <=> AMP. ATP + Adenosine <=> ADP + AMP (R00185, EC 2.7.1.20). Catalysed by adenosine kinase: L2Z93_001399.
Adenosine => Adenine. Adenosine + H2O <=> Adenine + D-Ribose (R01245, EC 3.2.2.1). Catalysed by purine nucleosidase: L2Z93_003096.
Adenosine <=> Adenine. Adenosine + Orthophosphate <=> Adenine + alpha-D-Ribose 1-phosphate (R01561, EC 2.4.2.1). Catalysed by purine-nucleoside/S-methyl-5'-thioadenosine phosphorylase / adenosine deaminase: pgeF.
Xanthine => Xanthosine 5'-phosphate. Xanthosine 5'-phosphate + Diphosphate <=> Xanthine + 5-Phospho-alpha-D-ribose 1-diphosphate (R02142, EC 2.4.2.8). Catalysed by hypoxanthine phosphoribosyltransferase: hpt.
Xanthosine 5'-phosphate => Xanthosine. Xanthosine 5'-phosphate + H2O <=> Xanthosine + Orthophosphate (R02719, EC 3.1.3.5). Catalysed by 5'/3'-nucleotidase: L2Z93_002890.
Xanthosine => Xanthine. Xanthosine + H2O <=> Xanthine + D-Ribose (R02143, EC 3.2.2.1). Catalysed by purine nucleosidase: L2Z93_003096.
Guanosine => Guanine. Guanosine + H2O <=> Guanine + D-Ribose (R01677, EC 3.2.2.1). Catalysed by purine nucleosidase: L2Z93_003096.
dIDP <=> dITP. ATP + dIDP <=> ADP + dITP (R03530, EC 2.7.4.6). Catalysed by nucleoside-diphosphate kinase: ndk.
2'-Deoxyinosine 5'-phosphate => Deoxyinosine. 2'-Deoxyinosine 5'-phosphate + H2O <=> Deoxyinosine + Orthophosphate (R12958, EC 3.1.3.5). Catalysed by 5'/3'-nucleotidase: L2Z93_002890.
IDP <=> ITP. ATP + IDP <=> ADP + ITP (R00722, EC 2.7.4.6). Catalysed by nucleoside-diphosphate kinase: ndk.
dAMP => Deoxyadenosine. dAMP + H2O <=> Deoxyadenosine + Orthophosphate (R02088, EC 3.1.3.5). Catalysed by 5'/3'-nucleotidase: L2Z93_002890.

Name of this pathway: Nucleotide metabolism - Mycolicibacterium brumae
KEGG pathway mbrm01232
Class: Pathway map

Modules complete in this genome
Adenine ribonucleotide biosynthesis, IMP => ADP,ATP (M00049)
Deoxyribonucleotide biosynthesis, ADP/GDP/CDP/UDP => dATP/dGTP/dCTP/dUTP (M00053)
Pyrimidine deoxyribonucleotide biosynthesis, UDP => dTTP (M00938)
